Aminobenzoate degradation in Bacillus anthracis str. Sterne
Subsystem of Path2Models BMID000000140250, a genome-scale metabolic model of Bacillus anthracis str. Sterne. It holds 11 reactions and 14 genes.
The model assigns no subsystems; reactions are grouped by the KEGG pathway of their KEGG reaction, so a group may be only a fragment of its pathway. Arrows are two-way because the pipeline did not curate directions.

1. (S)-3-Hydroxybutanoyl-CoA hydro-lyase (MNXR1863_i), EC 4.2.1.-, 4.2.1.116, 4.2.1.17, 4.2.1.55
   H2O + crotonoyl-CoA(4-) ⇌ (S)-3-hydroxybutanoyl-CoA(4-)  (intracellular)
   Genes: BAS4420

2. R07833 (MNXR60528_i), EC 2.3.1.-
   CoA + 3-hydroxy-5- oxohexanoyl-CoA ⇌ acetyl-CoA(4-) + (S)-3-hydroxybutanoyl-CoA(4-)  (intracellular)
   Genes: BAS1263

3. 3-hydroxy-5-oxohexanoyl-CoA:acetate CoA-transferase (MNXR60527_i), EC 2.8.3.-, 2.8.3.8
   acetate + 3-hydroxy-5- oxohexanoyl-CoA ⇌ acetyl-CoA(4-) + 3-hydroxy-5-oxohexanoate  (intracellular)
   Genes: BAS2140

4. 4-Nitrophenyl phosphate phosphohydrolase (MNXR6332_i), EC 3.1.3.1, 3.1.3.2, 3.1.3.41
   H2O + 4-nitrophenyl phosphate ⇌ H(+) + 4-nitrophenolate + phosphate  (intracellular)
   Genes: BAS2789 or BAS4244 or BAS4827

5. Parathion,reduced-flavoprotein:oxygen oxidoreductase (MNXR59817_i), EC 1.14.14.1
   H2O + an oxidized flavoprotein + paraoxon + sulfur ⇌ a reduced flavoprotein + parathion + dioxygen  (intracellular)
   Genes: BAS2993

6. R06851 (MNXR16938_i), EC 1.14.13.-
   H2O + NADP(+) + benzene-1,2,4-triol ⇌ H(+) + hydroquinone + dioxygen + NADPH  (intracellular)
   Genes: BAS3304

7. R05265 (MNXR15996_i), EC 1.14.-.-
   3 H(+) + 2-hydroxy-4-nitrophenolate + dioxygen ⇌ nitrite + H2O + benzene-1,2,4-triol  (intracellular)
   Genes: BAS2448 or BAS2452 or BAS3185

8. nitrobenzene 1,2-dioxygenase (MNXR17485_i), EC 1.14.-.-
   H(+) + dioxygen + nitrobenzene ⇌ nitrite + catechol  (intracellular)
   Genes: BAS2448 or BAS2452 or BAS3185

9. aniline dioxygenase (MNXR17479_i), EC 1.14.-.-
   dioxygen + aniline ⇌ NH4(+) + catechol  (intracellular)
   Genes: BAS2448 or BAS2452 or BAS3185

10. Acylamide aminohydrolase (MNXR9831_i), EC 3.5.1.13, 3.5.1.4, 3.5.5.1
   H2O + benzamide ⇌ NH4(+) + benzoate  (intracellular)
   Genes: BAS1782 or BAS1925 or BAS2418

11. R07697 (MNXR17476_i), EC 1.14.-.-
   boric acid + phenol ⇌ phenylboronic acid + dioxygen  (intracellular)
   Genes: BAS2448 or BAS2452 or BAS3185

Genes: BAS4420, BAS3304, BAS2789, BAS4244, BAS4827, BAS2448, BAS2452, BAS3185, BAS2993, BAS1782, BAS1925, BAS2418, BAS1263, BAS2140